SRR22360830_bin.16 (ParkinsonLab/Chicken_microbiome): pyrimidine deoxyribonucleosides degradation
Organism: an organism or community that the file does not name
3 reactions.

- H2O + H+ + Cytidine → NH3 + Uridine in the cytosol. Cytidine aminohydrolase (EC 3.5.4.5, 3.5.4.14), no gene assigned.
- H2O + H+ + Deoxycytidine → NH3 + Deoxyuridine in the cytosol. Deoxycytidine aminohydrolase (EC 3.5.4.5, 3.5.4.14), no gene assigned.
- H2O + H+ + 5'-Deoxy-5-fluorocytidine → NH3 + Doxifluridine in the cytosol. 5'-deoxy-5-fluorocytidine aminohydrolase (EC 3.5.4.5, 3.5.4.14), no gene assigned.